One subsystem of AGORA2 Acinetobacter baumannii Ab33333, a genome-scale metabolic model of Acinetobacter baumannii Ab33333, version 2.01: 12 reactions and 10 genes.

1. adenylsuccinate lyase, EC 4.3.2.2
   N6-(1,2-Dicarboxyethyl)-AMP <=> AMP + Fumarate  (cytosol)
   Genes: W9K_RS09055

2. adenylosuccinate lyase, EC 4.3.2.2
   (S)-2-[5-Amino-1-(5-phospho-D-ribosyl)imidazole-4-carboxamido]succinate <=> 5-Amino-1-(5-Phospho-D-ribosyl)imidazole-4-carboxamide + Fumarate  (cytosol)
   Genes: W9K_RS09055

3. Phosphoribosylaminoimidazolecarboxamide Formyltransferase, EC 2.1.2.3
   10-Formyltetrahydrofolate + 5-Amino-1-(5-Phospho-D-ribosyl)imidazole-4-carboxamide <=> 5-Formamido-1-(5-phospho-D-ribosyl)imidazole-4-carboxamide + 5,6,7,8-Tetrahydrofolate  (cytosol)
   Genes: 1168590.3.1322_12.peg

4. IMP Cyclohydrolase, EC 2.1.2.3, 3.5.4.10
   Water + IMP <=> 5-Formamido-1-(5-phospho-D-ribosyl)imidazole-4-carboxamide  (cytosol)
   Genes: 1168590.3.1322_12.peg

5. Glutamine Phosphoribosyldiphosphate Amidotransferase, EC 2.4.2.14
   L-glutamine + Water + 5-Phospho-alpha-D-ribose 1-diphosphate => L-glutamate + Diphosphate + 5-Phospho-beta-D-ribosylamine  (cytosol)
   Genes: 1168590.3.1242.peg

6. phosphoribosylglycinamide synthetase, EC 6.3.4.13
   ATP + Glycine + 5-Phospho-beta-D-ribosylamine => ADP + N1-(5-Phospho-D-ribosyl)glycinamide + proton + hydrogenphosphate  (cytosol)
   Genes: 1168590.3.1321.peg

7. phosphoribosylglycinamide formyltransferase, irreversible, EC 2.1.2.2
   10-Formyltetrahydrofolate + N1-(5-Phospho-D-ribosyl)glycinamide => N2-Formyl-N1-(5-phospho-D-ribosyl)glycinamide + proton + 5,6,7,8-Tetrahydrofolate  (cytosol)
   Genes: 1168590.3.875_3.peg

8. Phosphoribosylformylglycinamidine Synthase, EC 6.3.5.3
   ATP + N2-Formyl-N1-(5-phospho-D-ribosyl)glycinamide + L-glutamine + Water => ADP + 2-(Formamido)-N1-(5-phospho-D-ribosyl)acetamidine + L-glutamate + proton + hydrogenphosphate  (cytosol)
   Genes: 1168590.3.897_5_6.peg or 1168590.3.897_5_6.peg

9. phosphoribosylaminoimidazole synthase, EC 6.3.3.1
   ATP + 2-(Formamido)-N1-(5-phospho-D-ribosyl)acetamidine => ADP + 5-amino-1-(5-phospho-D-ribosyl)imidazole + 2 proton + hydrogenphosphate  (cytosol)
   Genes: 1168590.3.876_8.peg

10. Phosphoribosylaminoimidazole carboxylase, EC 4.1.1.21
   5-amino-1-(5-phospho-D-ribosyl)imidazole + ATP + Bicarbonate => 5-amino-1-(5-phospho-D-ribosyl)imidazole-4-carboxylate + ADP + proton + hydrogenphosphate  (cytosol)
   Genes: 1168590.3.13_9.peg

11. phosphoribosylaminoimidazolesuccinocarboxamide synthase, EC 6.3.2.6
   5-amino-1-(5-phospho-D-ribosyl)imidazole-4-carboxylate + L-aspartate + ATP => (S)-2-[5-Amino-1-(5-phospho-D-ribosyl)imidazole-4-carboxamido]succinate + ADP + proton + hydrogenphosphate  (cytosol)
   Genes: 1168590.3.93_10.peg

12. GAR transformylase-T, EC 2.1.2.-
   ATP + Formate + N1-(5-Phospho-D-ribosyl)glycinamide => ADP + N2-Formyl-N1-(5-phospho-D-ribosyl)glycinamide + proton + hydrogenphosphate  (cytosol)
   Genes: W9K_RS14335

Subsystem: Purine synthesis